One subsystem of iRHx_sap_KO_pdh.smbl (St659/SodalisFBAEvolution), a genome-scale metabolic model of an organism or community that the file does not name: 92 reactions.
The model file names no subsystems; reactions are grouped by the subsystem or pathway that their identifiers have in BiGG, VMH, KEGG or MetaCyc, so a group may be only a fragment of its pathway.

- AMP C10H12N5O7P + ATP C10H12N5O13P3 -> 2 ADP C10H12N5O10P2 in the cytosol. Adenylate kinase (EC 2.7.4.3), no gene assigned.
- AMP C10H12N5O7P + ITP C10H11N4O14P3 <-> ADP C10H12N5O10P2 + IDP C10H11N4O11P2 in the cytosol. Adentylate kinase (ITP), no gene assigned.
- ATP C10H12N5O13P3 -> CAMP C10H11N5O6P + Diphosphate in the cytosol. Adenylate cyclase (EC 4.6.1.1), no gene assigned.
- ADPribose C15H21N5O14P2 + H2O -> AMP C10H12N5O7P + 2 H+ + Alpha-D-Ribose 5-phosphate in the cytosol. ADPribose diphosphatase (EC 3.6.1.13), no gene assigned.
- AMP C10H12N5O7P + H2O -> Adenine + Alpha-D-Ribose 5-phosphate in the cytosol. AMP nucleosidase (EC 3.2.2.4), no gene assigned.
- Adenine + 5-Phospho-alpha-D-ribose 1-diphosphate -> AMP C10H12N5O7P + Diphosphate in the cytosol. Adenine phosphoribosyltransferase (EC 2.4.2.7, 2.4.2.8), no gene assigned.
- Adenosine + Phosphate <-> Adenine + Alpha-D-Ribose 1-phosphate in the cytosol. Purine-nucleoside phosphorylase (Adenosine) (EC 2.4.2.1), no gene assigned.
- Deoxyadenosine + Phosphate <-> 2-Deoxy-D-ribose 1-phosphate + Adenine in the cytosol. Purine-nucleoside phosphorylase (Deoxyadenosine) (EC 2.4.2.1), no gene assigned.
- Deoxyuridine + Phosphate <-> 2-Deoxy-D-ribose 1-phosphate + Uracil in the cytosol. Deoxyuridine phosphorylase (EC 2.4.2.1, 2.4.2.2, 2.4.2.3), no gene assigned.
- Deoxyguanosine + Phosphate <-> 2-Deoxy-D-ribose 1-phosphate + Guanine in the cytosol. Purine-nucleoside phosphorylase (Deoxyguanosine) (EC 2.4.2.1, 2.4.2.4), no gene assigned.
- Deoxyinosine + Phosphate <-> 2-Deoxy-D-ribose 1-phosphate + Hypoxanthine in the cytosol. Purine-nucleoside phosphorylase (Deoxyinosine) (EC 2.4.2.1, 2.4.2.4), no gene assigned.
- Phosphate + Thymidine C10H14N2O5 <-> 2-Deoxy-D-ribose 1-phosphate + Thymine C5H6N2O2 in the cytosol. Thymidine phosphorylase (EC 2.4.2.2, 2.4.2.4), no gene assigned.
- Hypoxanthine + 5-Phospho-alpha-D-ribose 1-diphosphate -> IMP C10H11N4O8P + Diphosphate in the cytosol. Hypoxanthine phosphoribosyltransferase (Hypoxanthine) (EC 2.4.2.8), no gene assigned.
- H2O + IMP C10H11N4O8P -> Inosine + Phosphate in the cytosol. 5'-nucleotidase (IMP) (EC 3.1.3.5, 3.1.3.99), no gene assigned.
- Inosine + Phosphate <-> Hypoxanthine + Alpha-D-Ribose 1-phosphate in the cytosol. Purine-nucleoside phosphorylase (Inosine) (EC 2.4.2.1, 2.4.2.15), no gene assigned.
- Guanosine + Phosphate <-> Guanine + Alpha-D-Ribose 1-phosphate in the cytosol. Purine-nucleoside phosphorylase (Guanosine) (EC 2.4.2.1, 2.4.2.15), no gene assigned.
- Guanine + H2O + H+ -> Ammonium + Xanthine in the cytosol. Guanine deaminase (EC 3.5.4.3), no gene assigned.
- Phosphate + Xanthosine <-> Alpha-D-Ribose 1-phosphate + Xanthine in the cytosol. Purine-nucleoside phosphorylase (Xanthosine) (EC 2.4.2.-, 2.4.2.1), no gene assigned.
- Phosphate + Uridine <-> Alpha-D-Ribose 1-phosphate + Uracil in the cytosol. Pyrimidine-nucleoside phosphorylase (uracil) (EC 2.4.2.2, 2.4.2.3), no gene assigned.
- 5-Phospho-alpha-D-ribose 1-diphosphate + Uracil -> Diphosphate + UMP C9H11N2O9P in the cytosol. Uracil phosphoribosyltransferase (EC 2.4.2.9), no gene assigned.
- H2O + UMP C9H11N2O9P -> Phosphate + Uridine in the cytosol. 5'-nucleotidase (UMP) (EC 3.1.3.5), no gene assigned.
- GTP C10H12N5O14P3 + Uridine -> GDP C10H12N5O11P2 + H+ + UMP C9H11N2O9P in the cytosol. Uridine kinase (GTP:Uridine) (EC 2.7.1.48), no gene assigned.
- ATP C10H12N5O13P3 + UMP C9H11N2O9P <-> ADP C10H12N5O10P2 + UDP C9H11N2O12P2 in the cytosol. UMP kinase (EC 2.7.4.14, 2.7.4.22, 2.7.4.4), no gene assigned.
- ATP C10H12N5O13P3 + UDP C9H11N2O12P2 -> ADP C10H12N5O10P2 + UTP C9H11N2O15P3 in the cytosol. Nucleoside-diphosphate kinase (ATP:UDP) (EC 2.7.4.6), no gene assigned.
- H2O + UTP C9H11N2O15P3 -> H+ + Diphosphate + UMP C9H11N2O9P in the cytosol. Nucleoside triphosphate pyrophosphorylase (utp) (EC 3.6.1.8, 3.6.1.9), no gene assigned.
- Reduced thioredoxin + UTP C9H11N2O15P3 -> DUTP C9H11N2O14P3 + H2O + Oxidized thioredoxin in the cytosol. Ribonucleoside triphosphate reductase  UTP (EC 1.17.4.2), no gene assigned.
- DUTP C9H11N2O14P3 + H2O -> DUMP C9H11N2O8P + H+ + Diphosphate in the cytosol. DUTP diphosphatase (EC 3.6.1.-, 3.6.1.23, 3.6.1.9), no gene assigned.
- DUMP C9H11N2O8P + H2O -> Deoxyuridine + Phosphate in the cytosol. 5'-nucleotidase (dUMP) (EC 3.1.3.5, 3.1.3.89), no gene assigned.
- ATP C10H12N5O13P3 + Deoxyuridine -> ADP C10H12N5O10P2 + DUMP C9H11N2O8P + H+ in the cytosol. Deoxyuridine kinase (ATP:Deoxyuridine) (EC 2.7.1.145, 2.7.1.21), no gene assigned.
- DUMP C9H11N2O8P + 5,10-Methylenetetrahydrofolate -> 7,8-Dihydrofolate + DTMP C10H13N2O8P in the cytosol. Thymidylate synthase (EC 2.1.1.45), no gene assigned.
- ATP C10H12N5O13P3 + DTMP C10H13N2O8P <-> ADP C10H12N5O10P2 + DTDP C10H13N2O11P2 in the cytosol. DTMP kinase (EC 2.7.4.12, 2.7.4.13, 2.7.4.9), no gene assigned.
- ATP C10H12N5O13P3 + DTDP C10H13N2O11P2 -> ADP C10H12N5O10P2 + DTTP C10H13N2O14P3 in the cytosol. Nucleoside-diphosphate kinase (ATP:dTDP) (EC 2.7.4.6), no gene assigned.
- DTTP C10H13N2O14P3 + H2O -> DTMP C10H13N2O8P + H+ + Diphosphate in the cytosol. Nucleoside triphosphate pyrophosphorylase (dttp) (EC 3.6.1.19, 3.6.1.9), no gene assigned.
- DTMP C10H13N2O8P + H2O -> Phosphate + Thymidine C10H14N2O5 in the cytosol. 5'-nucleotidase (dTMP) (EC 3.1.3.35, 3.1.3.5, 3.1.3.89), no gene assigned.
- ATP C10H12N5O13P3 + Thymidine C10H14N2O5 -> ADP C10H12N5O10P2 + DTMP C10H13N2O8P + H+ in the cytosol. Thymidine kinase (ATP:thymidine) (EC 2.7.1.145, 2.7.1.21), no gene assigned.
- ATP C10H12N5O13P3 + DUMP C9H11N2O8P <-> ADP C10H12N5O10P2 + DUDP C9H11N2O11P2 in the cytosol. Uridylate kinase (dUMP) (EC 2.7.4.13, 2.7.4.4, 2.7.4.9), no gene assigned.
- ATP C10H12N5O13P3 + DUDP C9H11N2O11P2 -> ADP C10H12N5O10P2 + DUTP C9H11N2O14P3 in the cytosol. Nucleoside-diphosphate kinase (ATP:dUDP) (EC 2.7.4.6), no gene assigned.
- Reduced thioredoxin + UDP C9H11N2O12P2 -> DUDP C9H11N2O11P2 + H2O + Oxidized thioredoxin in the cytosol. Ribonucleoside-diphosphate reductase (UDP) (EC 1.17.4.1), no gene assigned.
- Glutaredoxin (reduced) + UDP C9H11N2O12P2 -> DUDP C9H11N2O11P2 + Glutaredoxin (oxidized) + H2O in the cytosol. Ribonucleoside-diphosphate reductase (UDP) (glutaredoxin), no gene assigned.
- 5-Phospho-alpha-D-ribose 1-diphosphate + Xanthine -> Diphosphate + Xanthosine 5'-phosphate in the cytosol. Xanthine phosphoribosyltransferase (EC 2.4.2.22, 2.4.2.8), no gene assigned.
- H2O + Xanthosine 5'-phosphate -> Phosphate + Xanthosine in the cytosol. 5'-nucleotidase (XMP) (EC 3.1.3.5), no gene assigned.
- Guanine + 5-Phospho-alpha-D-ribose 1-diphosphate -> GMP C10H12N5O8P + Diphosphate in the cytosol. Guanine phosphoribosyltransferase (EC 2.4.2.22, 2.4.2.7, 2.4.2.8), no gene assigned.
- ATP C10H12N5O13P3 + GMP C10H12N5O8P <-> ADP C10H12N5O10P2 + GDP C10H12N5O11P2 in the cytosol. Guanylate kinase (GMP:ATP) (EC 2.7.4.8), no gene assigned.
- GMP C10H12N5O8P + H2O -> Guanosine + Phosphate in the cytosol. 5'-nucleotidase (GMP) (EC 3.1.3.5), no gene assigned.
- P1,P4-Bis(5'-adenosyl) tetraphosphate + H2O -> 2 ADP C10H12N5O10P2 + 2 H+ in the cytosol. Ap4A hydrolase (EC 3.6.1.41), no gene assigned.
- P1,P5-Bis(5'-adenosyl) pentaphosphate + H2O -> ADP C10H12N5O10P2 + ATP C10H12N5O13P3 + 2 H+ in the cytosol. Ap5A hydrolase (EC 3.6.1.61), no gene assigned.
- Cytosine + H2O + H+ -> Ammonium + Uracil in the cytosol. Cytosine deaminase (EC 3.5.4.1), no gene assigned.
- P1,P4-Bis(5'-guanosyl) tetraphosphate + H2O -> 2 GDP C10H12N5O11P2 + 2 H+ in the cytosol. Gp4G hydrolase, no gene assigned.
- ATP C10H12N5O13P3 + GDP C10H12N5O11P2 <-> ADP C10H12N5O10P2 + GTP C10H12N5O14P3 in the cytosol. Nucleoside-diphosphate kinase (ATP:GDP) (EC 2.7.4.6), no gene assigned.
- ATP C10H12N5O13P3 + H+ + Nicotinate D-ribonucleotide <-> Deamino-NAD+ + Diphosphate in the cytosol. Nicotinate-nucleotide adenylyltransferase (EC 2.7.7.1, 2.7.7.18), no gene assigned.
- DIMP C10H12N4O7P + H2O -> Deoxyinosine + Phosphate in the cytosol. 5'-nucleotidase (dIMP), no gene assigned.
- AMP C10H12N5O7P + H2O -> Adenosine + Phosphate in the cytosol. 5'-nucleotidase (AMP) (EC 3.1.3.5), no gene assigned.
- Adenosine + H2O + H+ -> Inosine + Ammonium in the cytosol. Adenosine deaminase (EC 3.5.4.4), no gene assigned.
- Adenosine + ATP C10H12N5O13P3 -> ADP C10H12N5O10P2 + AMP C10H12N5O7P + H+ in the cytosol. Adenosine kinase (EC 2.7.1.20, 2.7.1.74), no gene assigned.
- H2O + ITP C10H11N4O14P3 -> H+ + IDP C10H11N4O11P2 + Phosphate in the cytosol. Nucleoside-triphosphatase (ITP) (EC 3.6.1, 3.6.1.5), no gene assigned.
- GTP C10H12N5O14P3 + H2O -> GDP C10H12N5O11P2 + H+ + Phosphate in the cytosol. Nucleoside-triphosphatase (GTP) (EC 3.6.1.15, 3.6.1.5, 3.6.5.1), no gene assigned.
- GTP C10H12N5O14P3 + H2O -> GMP C10H12N5O8P + H+ + Diphosphate in the cytosol. Nucleoside triphosphate pyrophosphorylase (gtp) (EC 3.6.1.-, 3.6.1.8, 3.6.1.9), no gene assigned.
- ATP C10H12N5O13P3 + H2O -> AMP C10H12N5O7P + H+ + Diphosphate in the cytosol. Nucleoside triphosphate pyrophosphorylase (atp) (EC 3.6.1.8, 3.6.1.9), no gene assigned.
- H2O + ITP C10H11N4O14P3 -> H+ + IMP C10H11N4O8P + Diphosphate in the cytosol. Nucleoside triphosphate pyrophosphorylase (itp) (EC 3.6.1.-, 3.6.1.8, 3.6.1.9), no gene assigned.
- GTP C10H12N5O14P3 + H2O -> Guanosine + Inorganic triphosphate in the cytosol. Nucleoside triphosphate tripolyhydrolase, no gene assigned.
- ADP C10H12N5O10P2 + Reduced thioredoxin -> DADP C10H12N5O9P2 + H2O + Oxidized thioredoxin in the cytosol. Ribonucleoside-diphosphate reductase (ADP) (EC 1.17.4.1), no gene assigned.
- ATP C10H12N5O13P3 + DAMP C10H12N5O6P <-> ADP C10H12N5O10P2 + DADP C10H12N5O9P2 in the cytosol. Deoxyadenylate kinase (EC 2.7.4.11, 2.7.4.13, 2.7.4.3), no gene assigned.
- ATP C10H12N5O13P3 + DADP C10H12N5O9P2 -> ADP C10H12N5O10P2 + DATP C10H12N5O12P3 in the cytosol. Nucleoside-diphosphate kinase (ATP:dADP) (EC 2.7.4.6), no gene assigned.
- DATP C10H12N5O12P3 + H2O -> DAMP C10H12N5O6P + H+ + Diphosphate in the cytosol. Nucleoside triphosphate pyrophosphorylase (datp) (EC 3.6.1.19, 3.6.1.9), no gene assigned.
- DAMP C10H12N5O6P + H2O -> Deoxyadenosine + Phosphate in the cytosol. 5'-nucleotidase (dAMP) (EC 3.1.3.5, 3.1.3.89), no gene assigned.
- Deoxyadenosine + H2O + H+ -> Deoxyinosine + Ammonium in the cytosol. Deoxyadenosine deaminase (EC 3.5.4.4), no gene assigned.
- ADP C10H12N5O10P2 + Glutaredoxin (reduced) -> DADP C10H12N5O9P2 + Glutaredoxin (oxidized) + H2O in the cytosol. Ribonucleoside-diphosphate reductase (ADP) (glutaredoxin), no gene assigned.
- GDP C10H12N5O11P2 + Reduced thioredoxin -> DGDP C10H12N5O10P2 + H2O + Oxidized thioredoxin in the cytosol. Ribonucleoside-diphosphate reductase (GDP) (EC 1.17.4.1), no gene assigned.
- ATP C10H12N5O13P3 + DGMP C10H12N5O7P <-> ADP C10H12N5O10P2 + DGDP C10H12N5O10P2 in the cytosol. Deoxyguanylate kinase (dGMP:ATP) (EC 2.7.4.12, 2.7.4.13, 2.7.4.8), no gene assigned.
- ATP C10H12N5O13P3 + DGDP C10H12N5O10P2 -> ADP C10H12N5O10P2 + DGTP C10H12N5O13P3 in the cytosol. Nucleoside-diphosphate kinase (ATP:dGDP) (EC 2.7.4.6), no gene assigned.
- DGTP C10H12N5O13P3 + H2O -> DGMP C10H12N5O7P + H+ + Diphosphate in the cytosol. Nucleoside triphosphate pyrophosphorylase (dgtp) (EC 3.6.1.-, 3.6.1.19, 3.6.1.9), no gene assigned.
- DGMP C10H12N5O7P + H2O -> Deoxyguanosine + Phosphate in the cytosol. 5'-nucleotidase (dGMP) (EC 3.1.3.5, 3.1.3.89), no gene assigned.
- DGTP C10H12N5O13P3 + H2O -> Deoxyguanosine + Inorganic triphosphate in the cytosol. Nucleoside triphosphate tripolyhydrolase (EC 3.1.5.1), no gene assigned.
- GDP C10H12N5O11P2 + Glutaredoxin (reduced) -> DGDP C10H12N5O10P2 + Glutaredoxin (oxidized) + H2O in the cytosol. Ribonucleoside-diphosphate reductase (GDP) (glutaredoxin), no gene assigned.
- ATP C10H12N5O13P3 + Reduced thioredoxin -> DATP C10H12N5O12P3 + H2O + Oxidized thioredoxin in the cytosol. Ribonucleoside triphosphate reductase  ATP (EC 1.17.4.2), no gene assigned.
- GTP C10H12N5O14P3 + Reduced thioredoxin -> DGTP C10H12N5O13P3 + H2O + Oxidized thioredoxin in the cytosol. Ribonucleoside triphosphate reductase  GTP (EC 1.17.4.2), no gene assigned.
- Cytidine + H2O + H+ -> Ammonium + Uridine in the cytosol. Cytidine deaminase (EC 3.5.4.5), no gene assigned.
- Cytidine + GTP C10H12N5O14P3 -> CMP C9H12N3O8P + GDP C10H12N5O11P2 + H+ in the cytosol. Cytidine kinase (GTP) (EC 2.7.1.213, 2.7.1.48), no gene assigned.
- ATP C10H12N5O13P3 + CMP C9H12N3O8P <-> ADP C10H12N5O10P2 + CDP C9H12N3O11P2 in the cytosol. Cytidylate kinase (CMP) (EC 2.7.4.14, 2.7.4.25), no gene assigned.
- ATP C10H12N5O13P3 + CDP C9H12N3O11P2 -> ADP C10H12N5O10P2 + CTP C9H12N3O14P3 in the cytosol. Nucleoside-diphosphate kinase (ATP:CDP) (EC 2.7.4.6), no gene assigned.
- CTP C9H12N3O14P3 + H2O -> CDP C9H12N3O11P2 + H+ + Phosphate in the cytosol. Nucleoside-triphosphatase (CTP) (EC 3.6.1.15, 3.6.1.5), no gene assigned.
- CDP C9H12N3O11P2 + Reduced thioredoxin -> DCDP C9H12N3O10P2 + H2O + Oxidized thioredoxin in the cytosol. Ribonucleoside-diphosphate reductase (CDP) (EC 1.17.4.1), no gene assigned.
- ATP C10H12N5O13P3 + DCMP C9H12N3O7P <-> ADP C10H12N5O10P2 + DCDP C9H12N3O10P2 in the cytosol. Cytidylate kinase (dCMP) (EC 2.7.4.13, 2.7.4.14, 2.7.4.25), no gene assigned.
- ATP C10H12N5O13P3 + DCDP C9H12N3O10P2 -> ADP C10H12N5O10P2 + DCTP C9H12N3O13P3 in the cytosol. Nucleoside-diphosphate kinase (ATP:dCDP) (EC 2.7.4.6), no gene assigned.
- DCTP C9H12N3O13P3 + H2O + H+ -> DUTP C9H11N2O14P3 + Ammonium in the cytosol. DCTP deaminase (EC 3.5.4.13), no gene assigned.
- DCTP C9H12N3O13P3 + H2O -> DCMP C9H12N3O7P + H+ + Diphosphate in the cytosol. Nucleoside triphosphate pyrophosphorylase (dctp) (EC 3.6.1.12, 3.6.1.65, 3.6.1.9), no gene assigned.
- DCMP C9H12N3O7P + H2O -> Deoxycytidine + Phosphate in the cytosol. 5'-nucleotidase (dCMP) (EC 3.1.3.5, 3.1.3.89), no gene assigned.
- Deoxycytidine + H2O + H+ -> Deoxyuridine + Ammonium in the cytosol. Deoxycytidine deaminase (EC 3.5.4.5), no gene assigned.
- CDP C9H12N3O11P2 + Glutaredoxin (reduced) -> DCDP C9H12N3O10P2 + Glutaredoxin (oxidized) + H2O in the cytosol. Ribonucleoside-diphosphate reductase (CDP) (glutaredoxin), no gene assigned.
- CTP C9H12N3O14P3 + H2O -> CMP C9H12N3O8P + H+ + Diphosphate in the cytosol. Nucleoside triphosphate pyrophosphorylase (ctp) (EC 3.6.1.65, 3.6.1.8, 3.6.1.9), no gene assigned.
- CMP C9H12N3O8P + H2O -> Cytidine + Phosphate in the cytosol. 5'-nucleotidase (CMP) (EC 3.1.3.5, 3.1.3.91), no gene assigned.
- CTP C9H12N3O14P3 + Reduced thioredoxin -> DCTP C9H12N3O13P3 + H2O + Oxidized thioredoxin in the cytosol. Ribonucleoside triphosphate reductase  CTP (EC 1.17.4.2), no gene assigned.

Subsystem: Nucleotide Salvage Pathway